Starch and sucrose metabolism in Lactiplantibacillus plantarum
Subsystem of Lactobacillus plantarum strain RI-265 (Tjmoutinho/Lactobacillus), a genome-scale metabolic model of Lactiplantibacillus plantarum. It holds 8 reactions and 12 genes.
The model file names no subsystems; reactions are grouped by the subsystem or pathway that their identifiers have in BiGG, VMH, KEGG or MetaCyc, so a group may be only a fragment of its pathway.

- ATP + Glucose-1-phosphate <=> PPi + ADPglucose in the cytosol. ATP:alpha-D-glucose-1-phosphate adenylyltransferase (EC 2.7.7.27), encoded by 1590_._622_._peg_._1412 and 1590_._622_._peg_._1413.
- Phosphate + TRHL <=> D-Glucose + beta-D-Glucose 1-phosphate in the cytosol. alpha,alpha-Trehalose:orthophosphate beta-D-glucosyltransferase (EC 2.4.1.64), encoded by 1590_._622_._peg_._1272 or 1590_._622_._peg_._2298.
- Phosphate + Maltose <=> D-Glucose + beta-D-Glucose 1-phosphate in the cytosol. Maltose:phosphate 1-beta-D-glucosyltransferase (EC 2.4.1.8), encoded by 1590_._622_._peg_._1272 or 1590_._622_._peg_._2298.
- H2O + Trehalose 6-phosphate <=> D-Glucose + D-glucose-6-phosphate in the cytosol. alpha,alpha-Trehalose-6-phosphate phosphoglucohydrolase (EC 3.2.1.122, 3.2.1.93), encoded by 1590_._622_._peg_._2705.
- H2O + Amylotriose <=> D-Glucose + Maltose in the cytosol. Maltodextrin glucosidase (maltotriose) (EC 2.4.1.8, 3.2.1.20), encoded by 1590_._622_._peg_._1261 or 1590_._622_._peg_._1264 or 1590_._622_._peg_._1279.
- H2O + Maltose => 2 D-Glucose in the cytosol. maltose glucohydrolase (EC 3.2.1.20), encoded by (1590_._622_._peg_._1261 or 1590_._622_._peg_._1264 or 1590_._622_._peg_._1279) or 1590_._622_._peg_._3159.
- beta-D-Glucose 1-phosphate <=> beta-D-Glucose 6-phosphate in the cytosol. beta-D-Glucose 1-phosphate 1,6-phosphomutase (EC 5.4.2.6), encoded by (1590_._622_._peg_._1378 or 1590_._622_._peg_._1406) or (1590_._622_._peg_._1378 or 1590_._622_._peg_._1406).
- H+ + Glucose-1-phosphate + 1,3-Bisphospho-D-glycerate <=> 3-Phosphoglycerate + alpha-D-glucose-1,6-biphosphate in the cytosol. 3-phospho-D-glyceroyl-phosphate:alpha-D-glucose-1-phosphate 6-phosphotransferase (EC 2.7.1.106), encoded by 1590_._622_._peg_._810.

Genes: 1590_._622_._peg_._1261, 1590_._622_._peg_._1264, 1590_._622_._peg_._1279, 1590_._622_._peg_._3159, 1590_._622_._peg_._1412, 1590_._622_._peg_._1413, 1590_._622_._peg_._1272, 1590_._622_._peg_._2298, 1590_._622_._peg_._810, 1590_._622_._peg_._1378, 1590_._622_._peg_._1406, 1590_._622_._peg_._2705